Lipopolysaccharide biosynthesis in Bacteroides vulgatus dnLKV7
Subsystem of AGORA2 Bacteroides vulgatus dnLKV7, a genome-scale metabolic model of Bacteroides vulgatus dnLKV7, version 2.01. It holds 30 reactions and 17 genes.

- D-Arabinose 5-phosphate + H2O + Phosphoenolpyruvate <=> 3-Deoxy-D-manno-octulosonate 8-phosphate + phosphate in the cytosol. 3-deoxy-D-manno-octulosonic-acid 8-phosphate synthease, reversible (EC 2.5.1.55), encoded by C800_RS13025. MetaNetX MNXR3176.
- H2O + 3-Deoxy-D-manno-octulosonate 8-phosphate => 3-Deoxy-D-manno-2-octulosonate + phosphate in the cytosol. 3-deoxy-manno-octulosonate-8-phosphatase (EC 3.1.3.45), encoded by WP_005847432.1 or C800_RS18130. MetaNetX MNXR3175.
- CTP + 3-Deoxy-D-manno-2-octulosonate => CMP-3-deoxy-D-manno-octulosonate + Diphosphate in the cytosol. 3-deoxy-manno-octulosonate cytidylyltransferase (EC 2.7.7.38), encoded by (WP_005842057.1 or C800_RS05375) or (C800_RS08570 or WP_005845815.1). MetaNetX MNXR69298.
- CMP-3-deoxy-D-manno-octulosonate + KDO-lipid IV(A) <=> CMP + H+ + KDO(2)-lipid IV(A) in the cytosol. 3-deoxy-D-manno-octulosonic acid transferase (EC 2.4.99.13), no gene assigned. MetaNetX MNXR3620.
- Dodecanoyl-ACP (n-C12:0ACP) + KDO(2)-lipid IV(A) => acyl carrier protein + KDO(2)-lipid IV(A) with laurate in the cytosol. Endotoxin Synthesis (lauroyl transferase) (EC 2.3.1.-), encoded by C800_RS00580. MetaNetX MNXR37169.
- KDO(2)-lipid IV(A) with laurate + Myristoyl-ACP (n-C14:0ACP) => acyl carrier protein + KDO(2)-lipid (A) in the cytosol. Endotoxin Synthesis (myristoyl transferase) (EC 2.3.1.-), no gene assigned. MetaNetX MNXR26675.
- ADP-L-glycero-D-manno-heptose + KDO(2)-lipid (A) => ADP + H+ + heptosyl-kdo2-lipidA in the cytosol. heptosyltransferase I (LPS core synthesis) (EC 2.4.1.-), no gene assigned. MetaNetX MNXR2941.
- ADP-L-glycero-D-manno-heptose + heptosyl-kdo2-lipidA => ADP + H+ + heptosyl-heptosyl-kdo2-lipidA in the cytosol. heptosyltransferase II (LPS core synthesis) (EC 2.4.1.-), no gene assigned. MetaNetX MNXR2942.
- ATP + heptosyl-heptosyl-kdo2-lipidA => ADP + H+ + phospho-heptosyl-heptosyl-kdo2-lipidA in the cytosol. LPS heptose kinase I (LPS core synthesis) (EC 2.7.1.166), no gene assigned. MetaNetX MNXR69227.
- ADP-L-glycero-D-manno-heptose + phospho-heptosyl-heptosyl-kdo2-lipidA => ADP + H+ + heptosyl-phospho-heptosyl-heptosyl-kdo2-lipidA in the cytosol. heptosyltransferase III (LPS core synthesis) (EC 2.4.1.-), no gene assigned. MetaNetX MNXR83108.
- ATP + heptosyl-phospho-heptosyl-heptosyl-kdo2-lipidA => ADP + H+ + phospho-heptosyl-phospho-heptosyl-heptosyl-kdo2-lipidA in the cytosol. LPS heptose kinase II (LPS core synthesis) (EC 2.7.1.167), no gene assigned. MetaNetX MNXR69228.
- CMP-3-deoxy-D-manno-octulosonate + phospho-heptosyl-phospho-heptosyl-heptosyl-kdo2-lipidA => CMP + H+ + kdo-phospho-heptosyl-phospho-heptosyl-heptosyl-kdo2-lipidA in the cytosol. 3-deoxy-D-manno-octulosonic acid transferase III (LPS core biosynthesis) (EC 2.4.99.12), no gene assigned. MetaNetX MNXR69478.
- dTDP-L-rhamnose + kdo-phospho-heptosyl-phospho-heptosyl-heptosyl-kdo2-lipidA => dTDP + H+ + inner core oligosaccharide lipid A (E coli) in the cytosol. rhamnosyltransferase I (LPS core biosynthesis) (EC 2.4.1.-), no gene assigned. MetaNetX MNXR94267.
- inner core oligosaccharide lipid A (E coli) + UDPglucose => glucosyl-inner core oligosaccharide lipid A + H+ + UDP in the cytosol. glucosyltransferase I (LPS core synthesis) (EC 2.4.1.-), no gene assigned. MetaNetX MNXR94192.
- glucosyl-inner core oligosaccharide lipid A + UDPglucose => galactosyl-glucosyl-inner core oligosaccharide lipid A + H+ + UDP in the cytosol. galactosyltransferase I (LPS core synthesis) (EC 2.4.1.-), no gene assigned. MetaNetX MNXR69104.
- galactosyl-glucosyl-inner core oligosaccharide lipid A + UDPglucose => glucosyl-galactosyl-glucosyl-inner core oligosaccharide lipid A + H+ + UDP in the cytosol. glucosyltransferase II (LPS core synthesis) (EC 2.4.1.-), no gene assigned. MetaNetX MNXR69158.
- glucosyl-galactosyl-glucosyl-inner core oligosaccharide lipid A + UDPglucose => glucosyl-glucosyl-galactosyl-glucosyl-inner core oligosaccharide lipid A + H+ + UDP in the cytosol. glucosyltransferase III (LPS core synthesis) (EC 2.4.1.-), no gene assigned. MetaNetX MNXR69159.
- ADP-L-glycero-D-manno-heptose + glucosyl-glucosyl-galactosyl-glucosyl-inner core oligosaccharide lipid A => ADP + core oligosaccharide lipid A + H+ in the cytosol. heptosyltransferase IV (LPS core synthesis) (EC 2.4.1.56), no gene assigned. MetaNetX MNXR83109.
- CMP-3-deoxy-D-manno-octulosonate + 2,3,23-Tetrakis(beta-hydroxymyristoyl)-D-glucosaminyl-1,6-beta-D-glucosamine 1,4-bisphosphate => CMP + H+ + KDO-lipid IV(A) in the cytosol. 3-deoxy-D-manno-octulosonic acid transferase (EC 2.4.99.12), no gene assigned. MetaNetX MNXR3619.
- Sedoheptulose 7-phosphate <=> D-Glycero-D-manno-heptose 7-phosphate in the cytosol. sedoheptulose 7-phosphate isomerase (reversible) (EC 5.3.1.-), no gene assigned. MetaNetX MNXR19002.
- ATP + D-Glycero-D-manno-heptose 7-phosphate => ADP + D-Glycero-D-manno-heptose 1,7-bisphosphate + H+ in the cytosol. D-glycero-D-manno-heptose 7-phosphate kinase (EC 2.7.1.167, 2.7.7.70), no gene assigned. MetaNetX MNXR58824.
- D-Glycero-D-manno-heptose 1,7-bisphosphate + H2O => D-Glycero-D-manno-heptose 1-phosphate + phosphate in the cytosol. D-glycero-D-manno-heptose 1,7-bisphosphate phosphatase (EC 3.1.3.82, 3.1.3.83), no gene assigned. MetaNetX MNXR2786.
- ATP + D-Glycero-D-manno-heptose 1-phosphate + H+ => ADP-D-glycero-D-manno-heptose + Diphosphate in the cytosol. D-glycero-D-manno-hepose 1-phosphate adenyltransferase (EC 2.7.1.167, 2.7.7.70), no gene assigned. MetaNetX MNXR74523.
- ADP-D-glycero-D-manno-heptose => ADP-L-glycero-D-manno-heptose in the cytosol. ADP-D-glycero-D-manno-heptose epimerase (EC 5.1.3.20), no gene assigned. MetaNetX MNXR74422.
- dTDP-4-dehydro-6-deoxy-L-mannose(2-) + H+ + NADPH <=> dTDP-L-rhamnose + NADP+ in the cytosol. dTDP-4-dehydrorhamnose reductase, reversible (EC 1.1.1.133), encoded by (C800_RS09660 or C800_RS17280) or (C800_RS17280 or C800_RS09660). MetaNetX MNXR69950.
- H2O + UDP-3-O-(3-hydroxytetradecanoyl)-N-acetylglucosamine => Acetate + UDP-3-O-(3-hydroxytetradecanoyl)-D-glucosamine in the cytosol. UDP-3-O-acetylglucosamine deacetylase (EC 3.5.1.108), encoded by WP_005851058.1. MetaNetX MNXR56025.
- (R)-3-Hydroxytetradecanoyl-[acyl-carrier protein] + UDP-3-O-(3-hydroxytetradecanoyl)-D-glucosamine => acyl carrier protein + H+ + UDP-2,3-bis(3-hydroxytetradecanoyl)glucosamine in the cytosol. UDP-3-O-(3-hydroxymyristoyl)glucosamine acyltransferase (EC 2.3.1.191), encoded by C800_RS09550. MetaNetX MNXR38093.
- 2,3-Bis(3-hydroxytetradecanoyl)-beta-D-glucosaminyl 1-phosphate + UDP-2,3-bis(3-hydroxytetradecanoyl)glucosamine => H+ + Lipid A Disaccharide + UDP in the cytosol. Lipid A disaccaride synthase (EC 2.4.1.182), encoded by C800_RS08560 or WP_005845811.1. MetaNetX MNXR55674.
- ATP + Lipid A Disaccharide => ADP + H+ + 2,3,23-Tetrakis(beta-hydroxymyristoyl)-D-glucosaminyl-1,6-beta-D-glucosamine 1,4-bisphosphate in the cytosol. Tetraacyldisaccharide 4kinase (EC 2.7.1.130), encoded by WP_016271637.1 or C800_RS01890. MetaNetX MNXR5010.
- H2O + UDP-2,3-bis(3-hydroxytetradecanoyl)glucosamine => 2 H+ + 2,3-Bis(3-hydroxytetradecanoyl)-beta-D-glucosaminyl 1-phosphate + UMP in the cytosol. UDP-sugar hydrolase (EC 3.6.1.45), encoded by C800_RS14930. MetaNetX MNXR5314.